Oxidative Phosphorylation in an organism or community that the file does not name
Subsystem of SRR9275141.asm1 (Gibbons-Lab/2021_microbiome_course_data), a genome-scale metabolic model of an organism or community that the file does not name. It holds 13 reactions and 18 genes.
The model file names no subsystems; reactions are grouped by the subsystem or pathway that their identifiers have in BiGG, VMH, KEGG or MetaCyc, so a group may be only a fragment of its pathway.

1. ATP synthase (four protons for one ATP) (periplasm), EC 3.6.3.14
   ADP [cytosol] + 4 H+ [periplasm] + Phosphate [cytosol] <=> ATP [cytosol] + H2O [cytosol] + 3 H+ [cytosol]
   Genes: (k141_45_79 and k141_45_83 and k141_45_85) or (k141_45_83 and k141_45_84 and k141_45_85) or (k141_45_79 and k141_45_83 and k141_45_84 and k141_45_85)

2. Calcium transport via ABC system, EC 3.6.3.8
   ATP [cytosol] + Calcium [extracellular space] + H2O [cytosol] => ADP [cytosol] + Calcium [cytosol] + H+ [cytosol] + Phosphate [cytosol]
   Genes: k141_17_18 or k141_42_60

3. Cytochrome oxidase bd (menaquinol-8: 2 protons) (periplasm)
   2 H+ [cytosol] + Menaquinol 8 [cytosol] + 0.5 O2 [cytosol] => H2O [cytosol] + 2 H+ [periplasm] + Menaquinone 8 [cytosol]
   Genes: k141_0_2 and k141_5_16

4. NADH dehydrogenase (ubiquinone-8 )
   H+ + Nicotinamide adenine dinucleotide - reduced + Ubiquinone-8 => Nicotinamide adenine dinucleotide + Ubiquinol-8  (cytosol)
   Genes: k141_14_15

5. NADPH Quinone Reductase (Ubiquinone-8)
   H+ + Nicotinamide adenine dinucleotide phosphate - reduced + Ubiquinone-8 => Nicotinamide adenine dinucleotide phosphate + Ubiquinol-8  (cytosol)
   Genes: k141_14_15

6. NAD transhydrogenase, EC 1.6.1.1, 1.6.1.2, 1.6.1.3
   Nicotinamide adenine dinucleotide + Nicotinamide adenine dinucleotide phosphate - reduced => Nicotinamide adenine dinucleotide - reduced + Nicotinamide adenine dinucleotide phosphate  (cytosol)
   Genes: k141_36_10 or (k141_36_10 and k141_36_8) or (k141_36_10 and k141_36_8 and k141_36_9)

7. Polyphosphate kinase
   ATP + Phosphate => ADP + Diphosphate  (cytosol)
   Genes: k141_4_33 or k141_59_10

8. Polyphosphate kinase
   ATP + Diphosphate => ADP + Inorganic triphosphate  (cytosol)
   Genes: k141_4_33 or k141_59_10

9. Succinate dehyrdogenase
   Flavin adenine dinucleotide reduced + Ubiquinone-8 => Flavin adenine dinucleotide oxidized + Ubiquinol-8  (cytosol)
   Genes: k141_36_98

10. Succinate dehydrogenase (irreversible)
   Ubiquinone-8 + Succinate => Fumarate + Ubiquinol-8  (cytosol)
   Genes: k141_36_98

11. Tetrathionate Dehydrogenase ubiquinone 8  periplasm
   Ubiquinol-8 [cytosol] + Tetrathionate [periplasm] => 2 H+ [periplasm] + Ubiquinone-8 [cytosol] + 2 Thiosulfate [periplasm]

12. NAD(P) transhydrogenase (periplasm), EC 1.6.1.1
   2 H+ [periplasm] + Nicotinamide adenine dinucleotide - reduced [cytosol] + Nicotinamide adenine dinucleotide phosphate [cytosol] => 2 H+ [cytosol] + Nicotinamide adenine dinucleotide [cytosol] + Nicotinamide adenine dinucleotide phosphate - reduced [cytosol]
   Genes: k141_36_10 and k141_36_8

13. Thioredoxin reductase (NADPH), EC 1.6.4.5, 1.8.1.9
   H+ + Nicotinamide adenine dinucleotide phosphate - reduced + Oxidized thioredoxin => Nicotinamide adenine dinucleotide phosphate + Reduced thioredoxin  (cytosol)
   Genes: k141_13_4 or k141_30_10 or k141_30_50 or (k141_13_4 and k141_30_10)